One subsystem of Vibrio parahaemolyticus RIMD 2210633 SEED model (ModelSEED/ProjectNotebooks), a genome-scale metabolic model of Vibrio parahaemolyticus RIMD 2210633: 9 reactions and 7 genes.

1. Chorismate pyruvate-lyase (amino-accepting), EC 4.1.3.27
   L-Glutamine + Chorismate -> Pyruvate + L-Glutamate + H+ + Anthranilate  (cytosol)
   Genes: peg.1956 and peg.1957

2. N-(5-Phospho-D-ribosyl)anthranilate:pyrophosphate, EC 2.4.2.18
   Anthranilate + PRPP -> PPi + N-5-phosphoribosyl-anthranilate  (cytosol)
   Genes: peg.1958

3. N-(5-Phospho-beta-D-ribosyl)anthranilate ketol-isomerase, EC 5.3.1.24
   N-5-phosphoribosyl-anthranilate <-> 1-(2-carboxyphenylamino)-1-deoxyribulose 5-phosphate  (cytosol)
   Genes: peg.1959

4. 1-(2-Carboxyphenylamino)-1-deoxy-D-ribulose-5-phosphate, EC 4.1.1.48
   H+ + 1-(2-carboxyphenylamino)-1-deoxyribulose 5-phosphate -> H2O + CO2 + Indoleglycerol phosphate  (cytosol)
   Genes: peg.1959

5. (1S,2R)-1-C-(indol-3-yl)glycerol 3-phosphate, EC 4.1.2.8
   Indoleglycerol phosphate <-> Glyceraldehyde3-phosphate + indol  (cytosol)
   Genes: peg.1960 and peg.1961

6. L-Serine hydro-lyase (adding indoleglycerol-phosphate), EC 4.2.1.20
   L-Serine + Indoleglycerol phosphate <-> H2O + L-Tryptophan + Glyceraldehyde3-phosphate  (cytosol)
   Genes: peg.1960 and peg.1961

7. L-Serine hydro-lyase (adding indoleglycerol-phosphate), EC 4.2.1.20
   L-Serine + indol <-> H2O + L-Tryptophan  (cytosol)
   Genes: peg.1960 and peg.1961

8. N-(5'-Phospho-D-ribosylformimino)-5-amino-1-, EC 5.3.1.16
   phosphoribosylformiminoaicar-phosphate <-> phosphoribulosylformimino-AICAR-phosphate  (cytosol)
   Genes: peg.1142

9. Chorismate pyruvate-lyase (amino-accepting), EC 4.1.3.27
   NH3 + Chorismate -> H2O + Pyruvate + H+ + Anthranilate  (cytosol)
   Genes: peg.1956 and peg.1957

Subsystem: Tryptophan synthesis